One subsystem of gapfilled_cpd00050_c0 (C-CoMP-STC/GEM-mit1002), a genome-scale metabolic model of an organism or community that the file does not name: 7 reactions and 5 genes.
The model file names no subsystems; reactions are grouped by the subsystem or pathway that their identifiers have in BiGG, VMH, KEGG or MetaCyc, so a group may be only a fragment of its pathway.

- D-arabino-6-Phospho-hex-3-ulose ⇌ D-fructose-6-phosphate in the cytosol. D-arabino-hex-3-ulose-6-phosphate isomerase (EC 5.3.1.27), no gene assigned.
- ATP + D-fructose-6-phosphate → ADP + H+ + D-fructose-1,6-bisphosphate in the cytosol. ATP:D-fructose-6-phosphate 1-phosphotransferase (EC 2.7.1.11), encoded by 1912.
- H2O + D-fructose-1,6-bisphosphate → Phosphate + D-fructose-6-phosphate in the cytosol. D-Fructose-1,6-bisphosphate 1-phosphohydrolase (EC 3.1.3.11), encoded by 162.
- D-fructose-1,6-bisphosphate ⇌ Glycerone-phosphate + Glyceraldehyde3-phosphate in the cytosol. D-fructose-1,6-bisphosphate D-glyceraldehyde-3-phosphate-lyase (glycerone-phosphate-forming) (EC 4.1.2.13), encoded by 842.
- NAD + S-(Hydroxymethyl)glutathione ⇌ NADH + H+ + S-Formylglutathione in the cytosol. S-(hydroxymethyl)glutathione dehydrogenase (EC 1.-.-.-, 1.1.1.284), encoded by 2985.
- H2O + S-Formylglutathione ⇌ GSH + Formate + H+ in the cytosol. S-Formylglutathione hydrolase (EC 3.1.2.12), encoded by 3305.
- GSH + Formaldehyde ⇌ S-(Hydroxymethyl)glutathione in the cytosol. S-(hydroxymethyl)glutathione synthase (EC 4.4.1.22), no gene assigned.

Subsystem: Methane metabolism